One subsystem of output_orthofinder_from_CFT073 (PaulineGHG/aucomana), a genome-scale metabolic model of an organism or community that the file does not name: 8 reactions and 14 genes.

reaction | equation | compartment | EC | gene rule | PMID
Enolase | 2-phospho-D-glycerate <=> H2O + phosphoenolpyruvate | cytosol | - | EC042_2978 | -
Pyruvate kinase I | H+ + phosphoenolpyruvate + ADP => pyruvate + ATP | cytosol | - | (EC042_1843) or (EC042_2021) | -
Probable phosphoglycerate mutase 2 | 2-phospho-D-glycerate <=> 3-phospho-D-glycerate | cytosol | - | (EC042_3922) or (EC042_4892) or (EC042_0775) | -
Phosphoglycerate kinase | 3-phospho-D-glycerate + ATP <=> 3-phospho-D-glyceroyl phosphate + ADP | cytosol | - | EC042_3135 | -
Glyceraldehyde 3-phosphate dehydrogenase A | D-glyceraldehyde 3-phosphate + phosphate + NAD+ <=> H+ + 3-phospho-D-glyceroyl phosphate + NADH | cytosol | - | (EC042_1547) or (EC042_1945) | -
6-phosphofructokinase isozyme 2 | ATP + β-D-fructofuranose 6-phosphate => H+ + ADP + β-D-fructose 1,6-bisphosphate | cytosol | - | (EC042_1888) or (EC042_4290) | -
Fructose-bisphosphate aldolase class II | β-D-fructose 1,6-bisphosphate <=> glycerone phosphate + D-glyceraldehyde 3-phosphate | cytosol | - | (EC042_3134) or (EC042_2329) | -
Triosephosphate isomerase | D-glyceraldehyde 3-phosphate <=> glycerone phosphate | cytosol | - | EC042_4293 | -

Genes: EC042_2978, EC042_3922, EC042_4892, EC042_0775, EC042_1888, EC042_4290, EC042_3134, EC042_2329, EC042_1547, EC042_1945, EC042_1843, EC042_2021, EC042_3135, EC042_4293

Subsystem: glycolysis IV (plant cytosol)